One subsystem of KBase model GCF_000196315.1, a genome-scale metabolic model of Croceibacter atlanticus HTCC2559: 4 reactions and 2 genes.
The model file names no subsystems; reactions are grouped by the subsystem or pathway that their identifiers have in BiGG, VMH, KEGG or MetaCyc, so a group may be only a fragment of its pathway.

1. alpha,alpha-Trehalose:orthophosphate beta-D-glucosyltransferase, EC 2.4.1.64
   Phosphate + TRHL <-> D-Glucose + beta-D-Glucose 1-phosphate  (cytosol)
   Genes: CA2559_RS05115
   KEGG R06053

2. Maltose:phosphate 1-beta-D-glucosyltransferase, EC 2.4.1.8
   Phosphate + Maltose <-> D-Glucose + beta-D-Glucose 1-phosphate  (cytosol)
   Genes: CA2559_RS05115
   KEGG R06040

3. alpha,alpha-Trehalose-6-phosphate phosphoglucohydrolase, EC 3.2.1.122, 3.2.1.93
   D-Glucose + D-glucose-6-phosphate -> H2O + Trehalose 6-phosphate  (cytosol)
   KEGG R06113

4. beta-D-Glucose 1-phosphate 1,6-phosphomutase, EC 5.4.2.6
   beta-D-Glucose 1-phosphate <-> beta-D-Glucose 6-phosphate  (cytosol)
   Genes: pgmB [CA2559_RS05110]
   KEGG R02728

Subsystem: Starch and sucrose metabolism